Path2Models BMID000000140766: Tetracycline biosynthesis
Organism: Desulfovibrio desulfuricans (strain G20)
1 reaction and 1 gene.
The model assigns no subsystems; reactions are grouped by the KEGG pathway of their KEGG reaction, so a group may be only a fragment of its pathway. Arrows are two-way because the pipeline did not curate directions.

- H(+) + malonyl-CoA(5-) + ADP + phosphate <-> acetyl-CoA(4-) + ATP + bicarbonate in the intracellular. Acetyl-CoA:carbon-dioxide ligase (ADP-forming) (EC 6.4.1.2), encoded by Dde_1542.